Cardiolipin Biosynthesis CL(18:1(11Z)/18:0/22:6(4Z,7Z,10Z,13Z,16Z,19Z)/18:1(9Z)) (SMP0078735, PW079751)

Organism: Bos taurus
Category: Metabolite Pathway / Metabolic
Propagated by homology from SMP0028537

Reactions and transport:
1. NADH + Dihydroxyacetone phosphate + Hydrogen Ion => NAD + Glycerol 3-phosphate; catalyst: Glycerol-3-phosphate dehydrogenase [NAD(+)], cytoplasmic (GPD1)
2. Glycerol 3-phosphate + cis-Vaccenoyl-CoA => Coenzyme A + LPA(18:1(11Z)/0:0); catalyst: Dihydroxyacetone phosphate acyltransferase (GNPAT)
3. Stearoyl-CoA + LPA(18:1(11Z)/0:0) => Coenzyme A + PA(18:1(11Z)/18:0); catalyst: 1-acyl-sn-glycerol-3-phosphate acyltransferase delta (AGPAT4)
4. Transport: PA(18:1(11Z)/18:0) [Mitochondrial Outer Membrane] => PA(18:1(11Z)/18:0) [Mitochondrial Inner Membrane]
5. Cytidine triphosphate + PA(18:1(11Z)/18:0) => CDP-DG(18:1(11Z)/18:0) + Pyrophosphate; catalyst: Phosphatidate cytidylyltransferase 2 (CDS2); EC 2.7.7.41
6. CDP-DG(18:1(11Z)/18:0) + Glycerol 3-phosphate => Cytidine monophosphate + PGP(18:1(11Z)/18:0); catalyst: CDP-diacylglycerol--glycerol-3-phosphate 3-phosphatidyltransferase, mitochondrial (PGS1); EC 2.7.8.5
7. Water + PGP(18:1(11Z)/18:0) => Phosphate + PG(18:1(11Z)/18:0); catalyst: Protein tyrosine phosphatase, mitochondrial 1 (PTPMT1)
8. CDP-DG(22:6(4Z,7Z,10Z,13Z,16Z,19Z)/18:1(9Z)) + PG(18:1(11Z)/18:0) => Cytidine monophosphate + CL(18:1(11Z)/18:0/22:6(4Z,7Z,10Z,13Z,16Z,19Z)/18:1(9Z)); catalyst: CRLS1 protein (CRLS1)

Linked pathways:
Glycolysis via Dihydroxyacetone phosphate

Proteins:
Glycerol-3-phosphate dehydrogenase [NAD(+)], cytoplasmic (GPD1, Q5EA88); Phosphatidate cytidylyltransferase 2 (CDS2, A0JNC1); Dihydroxyacetone phosphate acyltransferase (GNPAT, A4IF87); CDP-diacylglycerol--glycerol-3-phosphate 3-phosphatidyltransferase, mitochondrial (PGS1, Q2KJ28); CRLS1 protein (CRLS1, A5PJS7); Protein tyrosine phosphatase, mitochondrial 1 (PTPMT1, Q2NKZ7); 1-acyl-sn-glycerol-3-phosphate acyltransferase delta (AGPAT4, Q5E9R2)

Metabolites:
CDP-DG(18:1(11Z)/18:0); CDP-DG(22:6(4Z,7Z,10Z,13Z,16Z,19Z)/18:1(9Z)); CL(18:1(11Z)/18:0/22:6(4Z,7Z,10Z,13Z,16Z,19Z)/18:1(9Z)); Coenzyme A; Cytidine monophosphate; Cytidine triphosphate; Dihydroxyacetone phosphate; Glycerol 3-phosphate; Hydrogen Ion; LPA(18:1(11Z)/0:0); NAD; NADH; PA(18:1(11Z)/18:0); PG(18:1(11Z)/18:0); PGP(18:1(11Z)/18:0); Phosphate; Pyrophosphate; Stearoyl-CoA; Water; cis-Vaccenoyl-CoA

Summary:
Cardiolipin (CL) is an important component of the inner mitochondrial membrane where it constitutes about 20% of the total lipid composition. It is essential for the optimal function of numerous enzymes that are involved in mitochondrial energy metabolism. (Wikipedia) Cardiolipin biosynthesis occurs mainly in the mitochondria, but there also exists an alternative synthesis route for CDP-diacylglycerol that takes place in the endoplasmic reticulum. This second route may supplement this pathway. All membrane-localized enzymes are coloured dark green in the image. First, dihydroxyacetone phosphate (or glycerone phosphate) from glycolysis is used by the cytosolic enzyme glycerol-3-phosphate dehydrogenase [NAD(+)] to synthesize sn-glycerol 3-phosphate. Second, the mitochondrial outer membrane enzyme glycerol-3-phosphate acyltransferase esterifies an acyl-group to the sn-1 position of sn-glycerol 3-phosphate to form 1-acyl-sn-glycerol 3-phosphate (lysophosphatidic acid or LPA). Third, the enzyme 1-acyl-sn-glycerol-3-phosphate acyltransferase converts LPA into phosphatidic acid (PA or 1,2-diacyl-sn-glycerol 3-phosphate) by esterifying an acyl-group to the sn-2 position of the glycerol backbone. PA is then transferred to the inner mitochondrial membrane to continue cardiolipin synthesis. Fourth, magnesium-dependent phosphatidate cytidylyltransferase catalyzes the conversion of PA into CDP-diacylglycerol. Fifth, CDP-diacylglycerol--glycerol-3-phosphate 3-phosphatidyltransferase synthesizes phosphatidylglycerophosphate (PGP). Sixth, phosphatidylglycerophosphatase and protein-tyrosine phosphatase dephosphorylates PGP to form phosphatidylglycerol (PG). Last, cardiolipin synthase catalyzes the synthesis of cardiolipin by transferring a phosphatidyl group from a second CDP-diacylglycerol to PG. It requires a divalent metal cation cofactor.

References:
PMID 22409430, PMID 16305752, PMID 19393038